# De Novo Triacylglycerol Biosynthesis TG(a-25:0/a-15:0/i-13:0) (SMP0103506, PW104546)

Organism: Mus musculus
Category: Metabolite Pathway / Metabolic
Propagated by homology from SMP0039159

## Reactions
1. NADH + Dihydroxyacetone phosphate + Hydrogen Ion => NAD + Glycerol 3-phosphate; catalysed by Glycerol-3-phosphate dehydrogenase [NAD(+)], cytoplasmic (Gpd1)
2. Anteisopentacosanoyl-CoA + Glycerol 3-phosphate => Coenzyme A + LPA(a-25:0/0:0); catalysed by Glycerol-3-phosphate acyltransferase 1, mitochondrial (Gpam)
3. Transport: LPA(a-25:0/0:0) [Mitochondrial Outer Membrane] => LPA(a-25:0/0:0) [Endoplasmic Reticulum Membrane]
4. LPA(a-25:0/0:0) + Anteisopentadecanoyl-CoA => Coenzyme A + PA(a-25:0/a-15:0); catalysed by 1-acyl-sn-glycerol-3-phosphate acyltransferase beta (Agpat2)
5. Water + PA(a-25:0/a-15:0) => DG(a-25:0/a-15:0/0:0) + Phosphate; catalysed by Phosphatidate phosphatase LPIN1 (Lpin1)
6. Isotridecanoyl-CoA + DG(a-25:0/a-15:0/0:0) => Coenzyme A + TG(a-25:0/a-15:0/i-13:0); catalysed by Diacylglycerol O-acyltransferase 1 (Dgat1)

## Linked pathways
Glycolysis via Dihydroxyacetone phosphate

## Proteins
Diacylglycerol O-acyltransferase 1 (Dgat1, Q9Z2A7); Glycerol-3-phosphate acyltransferase 1, mitochondrial (Gpam, Q61586); Phosphatidate phosphatase LPIN1 (Lpin1, Q91ZP3); 1-acyl-sn-glycerol-3-phosphate acyltransferase beta (Agpat2, Q8K3K7); Glycerol-3-phosphate dehydrogenase [NAD(+)], cytoplasmic (Gpd1, P13707)

## Metabolites
Anteisopentacosanoyl-CoA; Anteisopentadecanoyl-CoA; Coenzyme A; DG(a-25:0/a-15:0/0:0); Dihydroxyacetone phosphate; Glycerol 3-phosphate; Hydrogen Ion; Isotridecanoyl-CoA; LPA(a-25:0/0:0); NAD; NADH; PA(a-25:0/a-15:0); Phosphate; TG(a-25:0/a-15:0/i-13:0); Water

## Summary
A triglyceride (TG, triacylglycerol, TAG, or triacylglyceride) is an ester derived from glycerol and three fatty acids. Triglycerides are the main constituents of body fat in humans and other animals, as well as vegetable fat. They are also present in the blood to enable the bidirectional transference of adipose fat and blood glucose from the liver, and are a major component of human skin oils (Wikipedia). De novo biosynthesis of triglycerides is also known as the phosphatidic acid pathway, and it is mainly associated with the liver and adipose tissue. All membrane-localized enzymes are coloured dark green in the image. First, dihydroxyacetone phosphate (or glycerone phosphate) from glycolysis is used by the cytosolic enzyme glycerol-3-phosphate dehydrogenase [NAD(+)] to synthesize sn-glycerol 3-phosphate. Second, the mitochondrial outer membrane enzyme glycerol-3-phosphate acyltransferase esterifies an acyl-group to the sn-1 position of sn-glycerol 3-phosphate to form 1-acyl-sn-glycerol 3-phosphate (lysophosphatidic acid or LPA). The next three steps are localized to the endoplasmic reticulum membrane. The enzyme 1-acyl-sn-glycerol-3-phosphate acyltransferase converts LPA into phosphatidic acid (1,2-diacyl-sn-glycerol 3-phosphate) by esterifying an acyl-group to the sn-2 position of the glycerol backbone. Next, magnesium-dependent phosphatidate phosphatase catalyzes the conversion of phosphatidic acid into diacylglycerol. Last, the enzyme diacylglycerol O-acyltransferase synthesizes triacylglycerol from diacylglycerol and a fatty acyl-CoA.

## References
PMID 8944226, PMID 3027100, PMID 3755721, PMID 3015943, PMID 11792863, PMID 11138012, PMID 16141072